837.83 (emmamglass/PATHGENN): Pyrimidine metabolism
Organism: Porphyromonas gingivalis
58 reactions and 42 genes.
The model file names no subsystems; reactions are grouped by the subsystem or pathway that their identifiers have in BiGG, VMH, KEGG or MetaCyc, so a group may be only a fragment of its pathway.
Gene identifiers with a prefix, such as cpor:BED41_04860, appear to be sequence matches in KEGG and can belong to other species.

reaction | equation | compartment | EC | gene rule | PMID
5,6-Dihydrouracil:NAD+ oxidoreductase | Hydrouracil + NAD <-> Uracil + NADH + H+ | cytosol | 1.3.1.1 | cpor:BED41_04860 | -
deoxyuridine:orthophosphate 2-deoxy-D-ribosyltransferase | Deoxyuridine + Phosphate <-> deoxyribose-1-phosphate + Uracil | cytosol | 2.4.2.1, 2.4.2.23, 2.4.2.3 | pgi:PG_1371 or pgi:PG_0558 | -
Uridine:Phosphate Alpha-D-Ribosyltransferase | Uridine + Phosphate <-> Uracil + Ribose 1-phosphate | cytosol | 2.4.2.2, 2.4.2.3 | pgi:PG_1371 | -
UMP diphosphorylase | Uracil + PRPP -> PPi + H+ + UMP | cytosol | 2.4.2.9 | pgi:PG_0752 | -
Ump Kinase | ATP + H+ + UMP <-> ADP + UDP | cytosol | 2.7.4.14, 2.7.4.22, 2.7.4.4 | pgi:PG_1902 or pgi:PG_0603 | -
Rxnqt-4150 | H2O + UMP -> Phosphate + Uridine | cytosol | 3.1.3.5 | csh:Closa_3590 or acra:BSY15_3570 or pgi:PG_2163 or bxy:BXY_10430 | -
Cytidine Deaminase | H2O + H+ + Cytidine <-> NH3 + Uridine | cytosol | 3.5.4.5 | pgi:PG_0030 | -
ITP:uridine 5'-phosphotransferase | ITP + Uridine <-> IDP + H+ + UMP | cytosol | 2.7.1.48 | pgt:PGTDC60_0557 or pgi:PG_1781 | -
ITP:cytidine 5'-phosphotransferase | ITP + Cytidine <-> CMP + H+ + IDP | cytosol | 2.7.1.48 | pgt:PGTDC60_0557 or pgi:PG_1781 | -
dUTP:uridine 5'-phosphotransferase | Uridine + dUTP <-> H+ + UMP + dUDP | cytosol | 2.7.1.48 | pgt:PGTDC60_0557 or pgi:PG_1781 | -
dGTP:uridine 5'-phosphotransferase | dGTP + Uridine <-> H+ + UMP + dGDP | cytosol | 2.7.1.48 | pgt:PGTDC60_0557 or pgi:PG_1781 | -
GTP:uridine 5'-phosphotransferase | GTP + Uridine <-> GDP + H+ + UMP | cytosol | 2.7.1.48 | pgt:PGTDC60_0557 or pgi:PG_1781 | -
UTP:uridine 5'-phosphotransferase | UTP + Uridine <-> UDP + H+ + UMP | cytosol | 2.7.1.48 | pgt:PGTDC60_0557 or pgi:PG_1781 | -
dCTP:uridine 5'-phosphotransferase | Uridine + dCTP <-> H+ + UMP + dCDP | cytosol | 2.7.1.48 | pgt:PGTDC60_0557 or pgi:PG_1781 | -
dTTP:uridine 5'-phosphotransferase | Uridine + TTP <-> H+ + UMP + dTDP | cytosol | 2.7.1.48 | pgt:PGTDC60_0557 or pgi:PG_1781 | -
ATP:uridine 5'-phosphotransferase | ATP + Uridine <-> ADP + H+ + UMP | cytosol | 2.7.1.48 | pgt:PGTDC60_0557 or pgi:PG_1781 | -
dATP:uridine 5'-phosphotransferase | dATP + Uridine <-> H+ + UMP + dADP | cytosol | 2.7.1.48 | pgt:PGTDC60_0557 or pgi:PG_1781 | -
dATP:cytidine 5'-phosphotransferase | dATP + Cytidine <-> CMP + H+ + dADP | cytosol | 2.7.1.48 | pgt:PGTDC60_0557 or pgi:PG_1781 | -
dTTP:cytidine 5'-phosphotransferase | TTP + Cytidine <-> dTDP + CMP + H+ | cytosol | 2.7.1.48 | pgt:PGTDC60_0557 or pgi:PG_1781 | -
2'-Deoxycytidine diphosphate:oxidized-thioredoxin 2'-oxidoreductase | CDP + trdrd <-> dCDP + H2O + trdox | cytosol | 1.17.4.1 | erb:A4V01_17815 or pgi:PG_1129 | -
dCTP:cytidine 5'-phosphotransferase | dCTP + Cytidine <-> CMP + H+ + dCDP | cytosol | 2.7.1.48 | pgt:PGTDC60_0557 or pgi:PG_1781 | -
Cytidylate Kinase | ATP + H+ + dCMP <-> ADP + dCDP | cytosol | 2.7.4.14, 2.7.4.25 | pgi:PG_0603 | -
Thioredoxin Reductase (Nadph) | trdox + NADPH + H+ <-> trdrd + NADP | cytosol | 1.6.4.5, 1.8.1.9 | mul:MUL_1479 or mthn:4412656_02447 or pgi:PG_1134 or tnr:Thena_0898 or git:C6V83_10585 | -
2'-Deoxyuridine 5'-diphosphate:oxidized-thioredoxin | UDP + trdrd <-> dUDP + H2O + trdox | cytosol | 1.17.4.1 | erb:A4V01_17815 or pgi:PG_1129 | -
dUTP:cytidine 5'-phosphotransferase | dUTP + Cytidine <-> CMP + H+ + dUDP | cytosol | 2.7.1.48 | pgt:PGTDC60_0557 or pgi:PG_1781 | -
dGTP:cytidine 5'-phosphotransferase | dGTP + Cytidine <-> CMP + H+ + dGDP | cytosol | 2.7.1.48 | pgt:PGTDC60_0557 or pgi:PG_1781 | -
5,6-Dihydrothymine:NAD+ oxidoreductase | Dihydrothymine + NAD <-> Thymine + NADH + H+ | cytosol | 1.3.1.1 | cpor:BED41_04860 | -
5-Methylcytosine aminohydrolase | 5-Methylcytosine + H2O + H+ <-> Thymine + NH3 | cytosol | 3.5.4.1 | loki:Lokiarch_40350 | -
Cytosine aminohydrolase | Cytosine + H2O + H+ -> NH3 + Uracil | cytosol | 3.5.4.1 | loki:Lokiarch_40350 | -
3-Hydroxypropionate:Nadp+ Oxidoreductase | Hydracrylic acid + NADP <-> 3-Oxopropanoate + NADPH + H+ | cytosol | 1.1.1.-, 1.1.1.298 | pcre:NCTC12858_00599 or mmas:MYMAC_006564 | -
ODCase | Orotidylic acid + H+ -> CO2 + UMP | cytosol | 4.1.1.23 | pgi:PG_0073 | -
Dcmp Aminohydrolase | dCMP + H2O + H+ <-> NH3 + dUMP | cytosol | 3.5.4.12 | pgi:PG_1856 | -
5,10-Methylenetetrahydrofolate:dUMP C-methyltransferase | dUMP + 5-10-Methylenetetrahydrofolate -> dTMP + Dihydrofolate | cytosol | 2.1.1.45 | pgi:PG_2060 or lbj:LBJ_0746 | -
5'-nucleotidase (dTMP) | H2O + dTMP -> Thymidine + Phosphate | cytosol | 3.1.3.35, 3.1.3.5 | csh:Closa_3590 or acra:BSY15_3570 or pgi:PG_2163 or bxy:BXY_10430 | -
ATP:thymidine 5'-phosphotransferase | Thymidine + ATP <-> dTMP + ADP + H+ | cytosol | 2.7.1.21 | pgi:PG_0925 | -
ATP:dTMP phosphotransferase | ATP + H+ + dTMP -> ADP + dTDP | cytosol | 2.7.4.12, 2.7.4.13, 2.7.4.9 | - | -
5'-Nucleotidase (Dump) | H2O + dUMP -> Phosphate + Deoxyuridine | cytosol | 3.1.3.5 | csh:Closa_3590 or acra:BSY15_3570 or pgi:PG_2163 or bxy:BXY_10430 | -
Deoxycytidine aminohydrolase | Deoxycytidine + H2O + H+ <-> NH3 + Deoxyuridine | cytosol | 3.5.4.14, 3.5.4.5 | pgi:PG_0030 | -
ATP:deoxyuridine 5'-phosphotransferase | ATP + Deoxyuridine <-> ADP + H+ + dUMP | cytosol | 2.7.1.21 | pgi:PG_0925 | -
CARBPSYN-RXN | H2O + 2 ATP + L-Glutamine + H2CO3 -> 2 ADP + Phosphate + L-Glutamate + 2 H+ + Carbamoylphosphate | cytosol | 6.3.5.5 | haxi:HAALTHF_04080n or pgi:PG_0529 or pgi:PG_0530 | -
ASPCARBTRANS-RXN | Carbamoylphosphate + L-Aspartate -> N-Carbamoyl-L-aspartate + Phosphate + H+ | cytosol | 2.1.3.2 | pgi:PG_0358 or pgi:PG_0357 | -
Dihydroorotase | H+ + N-Carbamoyl-L-aspartate <-> H2O + S-Dihydroorotate | cytosol | 3.5.2.3 | pgi:PG_0919 | -
(S)-Dihydroorotate:Nad+ Oxidoreductase | S-Dihydroorotate + NAD <-> Orotate + NADH + H+ | cytosol | 1.3.1.14, 1.3.3.2 | pgt:PGTDC60_1143 | -
OPRT | PPi + H+ + Orotidylic acid <-> PRPP + Orotate | cytosol | 2.4.2.10 | pgi:PG_1353 | -
Dihydroorotate Dehydrogenase (Ambiguous) | O2 + S-Dihydroorotate -> H2O2 + Orotate | cytosol | 1.3.3.1, 1.3.98.1 | pgi:PG_2055 | -
2',3'-Cyclic UMP 3'-nucleotidohydrolase | 2',3'-Cyclic UMP + H2O <-> 3'-UMP + H+ | cytosol | 3.1.4.16 | pgi:PG_0171 | -
3'-nucleotidase (3'-UMP) | H2O + 3'-UMP -> Phosphate + Uridine | cytosol | 3.1.3.6 | pgi:PG_0171 | -
2',3'-Cyclic CMP 3'-nucleotidohydrolase | 2',3'-Cyclic CMP + H2O <-> 3'-CMP + H+ | cytosol | 3.1.4.16 | pgi:PG_0171 | -
3'-nucleotidase (3'-cMP) | H2O + 3'-CMP -> Cytidine + Phosphate | cytosol | 3.1.3.6 | pgi:PG_0171 | -
UTP:cytidine 5'-phosphotransferase | UTP + Cytidine <-> UDP + CMP + H+ | cytosol | 2.7.1.48 | pgt:PGTDC60_0557 or pgi:PG_1781 | -
ATP:cytidine 5'-phosphotransferase | ATP + Cytidine <-> ADP + CMP + H+ | cytosol | 2.7.1.-, 2.7.1.213, 2.7.1.48 | pgt:PGTDC60_0557 or pgi:PG_1781 | -
GTP:cytidine 5'-phosphotransferase | GTP + Cytidine <-> GDP + CMP + H+ | cytosol | 2.7.1.-, 2.7.1.48 | pgt:PGTDC60_0557 or pgi:PG_1781 | -
Dutp Pyrophosphatase | dUTP + H2O -> PPi + 2 H+ + dUMP | cytosol | 3.6.1.19, 3.6.1.23 | pgi:PG_0953 or pgi:PG_1603 or pgi:PG_1703 | -
5'-Nucleotidase (Dcmp) | H2O + dCMP -> Phosphate + Deoxycytidine | cytosol | 3.1.3.-, 3.1.3.5 | csh:Closa_3590 or acra:BSY15_3570 or pgi:PG_2163 or bxy:BXY_10430 | -
Cytidine-5'-Monophosphate Phosphohydrolase | H2O + CMP -> Phosphate + Cytidine | cytosol | 3.1.3.5, 3.1.3.91 | csh:Closa_3590 or acra:BSY15_3570 or pgi:PG_2163 or bxy:BXY_10430 | -
CTP synthase | H2O + ATP + L-Glutamine + UTP -> ADP + Phosphate + L-Glutamate + CTP + 2 H+ | cytosol | 6.3.4.2 | pgi:PG_0525 | -
Utp:Ammonia Ligase (Adp-Forming) | ATP + NH3 + UTP -> ADP + Phosphate + CTP + 2 H+ | cytosol | 6.3.4.2 | pgi:PG_0525 | -
Cytidylate Kinase | ATP + CMP + H+ <-> ADP + CDP | cytosol | 2.7.4.14, 2.7.4.25 | pgi:PG_0603 | -